Pathway: Biosynthesis of nucleotide sugars - Bacillus cereus biovar anthracis CI
KEGG pathway bal01250
Organism: Bacillus cereus biovar anthracis CI (Prokaryotes > Bacteria > Bacilli > Bacillus)
Derived from the reference map by orthology, which does not show that the pathway is active here.
Class: Pathway map

UDP-MurNAc biosynthesis, Fru-6P => UDP-MurNAc (module M00995, complete in this genome):
1. D-Fructose 6-phosphate => D-Glucosamine 6-phosphate. L-Glutamine + D-Fructose 6-phosphate <=> L-Glutamate + D-Glucosamine 6-phosphate (R00768, EC 2.6.1.16). Catalysed by glutamine---fructose-6-phosphate transaminase (isomerizing): glmS (BACI_c01990).
2. D-Glucosamine 6-phosphate => alpha-D-Glucosamine 1-phosphate. alpha-D-Glucosamine 1-phosphate <=> D-Glucosamine 6-phosphate (R02060, EC 5.4.2.10). Catalysed by phosphoglucosamine mutase: glmM (BACI_c01960).
3. alpha-D-Glucosamine 1-phosphate => N-Acetyl-alpha-D-glucosamine 1-phosphate. Acetyl-CoA + alpha-D-Glucosamine 1-phosphate <=> CoA + N-Acetyl-alpha-D-glucosamine 1-phosphate (R05332, EC 2.3.1.157). Catalysed by bifunctional UDP-N-acetylglucosamine pyrophosphorylase / glucosamine-1-phosphate N-acetyltransferase: gcaD (BACI_c00560).
4. N-Acetyl-alpha-D-glucosamine 1-phosphate => UDP-N-acetyl-alpha-D-glucosamine. UTP + N-Acetyl-alpha-D-glucosamine 1-phosphate <=> Diphosphate + UDP-N-acetyl-alpha-D-glucosamine (R00416, EC 2.7.7.23). Catalysed by bifunctional UDP-N-acetylglucosamine pyrophosphorylase / glucosamine-1-phosphate N-acetyltransferase: gcaD.
5. UDP-N-acetyl-alpha-D-glucosamine => UDP-N-acetyl-3-(1-carboxyvinyl)-D-glucosamine. Phosphoenolpyruvate + UDP-N-acetyl-alpha-D-glucosamine <=> UDP-N-acetyl-3-(1-carboxyvinyl)-D-glucosamine + Orthophosphate (R00660, EC 2.5.1.7). Catalysed by UDP-N-acetylglucosamine 1-carboxyvinyltransferase: murA1 (BACI_c52810), murA2 (BACI_c53290).
6. UDP-N-acetyl-3-(1-carboxyvinyl)-D-glucosamine => UDP-N-acetylmuramate. UDP-N-acetylmuramate + NAD+ <=> UDP-N-acetyl-3-(1-carboxyvinyl)-D-glucosamine + NADH + H+ (R03191, EC 1.3.1.98). Catalysed by UDP-N-acetylmuramate dehydrogenase: murB1 (BACI_c38650), murB2 (BACI_c50820). Alternatively: UDP-N-acetylmuramate + NADP+ <=> UDP-N-acetyl-3-(1-carboxyvinyl)-D-glucosamine + NADPH + H+ (R03192, EC 1.3.1.98). Catalysed by UDP-N-acetylmuramate dehydrogenase: murB1, murB2.

dTDP-L-Rha biosynthesis, Glc-1P => dTDP-L-Rha (module M00793, complete in this genome):
1. D-Glucose 1-phosphate => dTDP-glucose. dTTP + D-Glucose 1-phosphate <=> Diphosphate + dTDP-glucose (R02328, EC 2.7.7.24). Catalysed by glucose-1-phosphate thymidylyltransferase: rfbA (BACI_c12530).
2. dTDP-glucose => dTDP-4-oxo-6-deoxy-D-glucose. dTDP-glucose <=> dTDP-4-oxo-6-deoxy-D-glucose + H2O (R06513, EC 4.2.1.46). Catalysed by dTDP-glucose 4,6-dehydratase: rfbB (BACI_c12550).
3. dTDP-4-oxo-6-deoxy-D-glucose <=> dTDP-4-dehydro-beta-L-rhamnose (R06514, EC 5.1.3.13). Catalysed by dTDP-4-dehydrorhamnose 3,5-epimerase: rfbC (BACI_c12540).
4. dTDP-4-dehydro-beta-L-rhamnose => dTDP-L-rhamnose. dTDP-L-rhamnose + NADP+ <=> dTDP-4-dehydro-beta-L-rhamnose + NADPH + H+ (R02777, EC 1.1.1.133). Catalysed by dTDP-4-dehydrorhamnose reductase: rbfD (BACI_c12560).

UDP-Glc biosynthesis, Glc => UDP-Glc (module M00549, complete in this genome):
1. alpha-D-Glucose => alpha-D-Glucose 6-phosphate. ATP + alpha-D-Glucose <=> ADP + alpha-D-Glucose 6-phosphate (R01786, EC 2.7.1.2). Catalysed by glucokinase: BACI_c42320.
2. alpha-D-Glucose 6-phosphate => D-Glucose 1-phosphate. D-Glucose 1-phosphate <=> alpha-D-Glucose 6-phosphate (R00959, EC 5.4.2.2). Catalysed by phosphoglucomutase: BACI_c49270.
3. D-Glucose 1-phosphate => UDP-glucose. UTP + D-Glucose 1-phosphate <=> Diphosphate + UDP-glucose (R00289, EC 2.7.7.9). Catalysed by UTP--glucose-1-phosphate uridylyltransferase: gtaB (BACI_c49260), BACI_pCIXO101140.

UDP-ManNAcA biosynthesis, UDP-GlcNAc => UDP-ManNAcA (module M01014, complete in this genome):
1. UDP-N-acetyl-alpha-D-glucosamine <=> UDP-N-acetyl-D-mannosamine (R00420, EC 5.1.3.14). Catalysed by UDP-N-acetylglucosamine 2-epimerase (non-hydrolysing): mnaA (BACI_c51850), BACI_c52610.
2. UDP-N-acetyl-D-mannosamine => UDP-N-acetyl-D-mannosaminouronate. UDP-N-acetyl-D-mannosamine + 2 NAD+ + H2O <=> UDP-N-acetyl-D-mannosaminouronate + 2 NADH + 2 H+ (R03317, EC 1.1.1.336). Catalysed by UDP-N-acetyl-D-mannosaminuronic acid dehydrogenase: wecC (BACI_c52640).

UDP-XylNAc biosynthesis, UDP-GlcNAc => UDP-XylNAc (module M01005, complete in this genome):
1. UDP-N-acetyl-alpha-D-glucosamine => UDP-N-acetyl-2-amino-2-deoxy-D-glucuronate. UDP-N-acetyl-alpha-D-glucosamine + 2 NAD+ + H2O <=> UDP-N-acetyl-2-amino-2-deoxy-D-glucuronate + 2 NADH + 2 H+ (R00421, EC 1.1.1.136). Catalysed by UDP-N-acetyl-D-glucosamine dehydrogenase: BACI_c05000.
2. UDP-N-acetyl-2-amino-2-deoxy-D-glucuronate => UDP-N-acetyl-alpha-D-xylosamine. UDP-N-acetyl-2-amino-2-deoxy-D-glucuronate <=> UDP-N-acetyl-alpha-D-xylosamine + CO2 (R13350, EC 4.1.1.128). Catalysed by UDP-N-acetyl-alpha-D-glucosaminuronate decarboxylase: galE1 (BACI_c05010).

CDP-Abe biosynthesis, Glc-1P => CDP-Abe (module M01030, partly present):
1. D-Glucose 1-phosphate => CDP-glucose. CTP + D-Glucose 1-phosphate <=> Diphosphate + CDP-glucose (R00956, EC 2.7.7.33). Catalysed by glucose-1-phosphate cytidylyltransferase: BACI_c33210.
2. CDP-glucose => CDP-4-dehydro-6-deoxy-D-glucose. CDP-glucose <=> CDP-4-dehydro-6-deoxy-D-glucose + H2O (R02426, EC 4.2.1.45). Catalysed by CDP-glucose 4,6-dehydratase: BACI_c33220.
3. CDP-4-dehydro-6-deoxy-D-glucose => CDP-4-dehydro-3,6-dideoxy-D-glucose. Reaction R03391 or R03392. No gene is listed for this step.
4. CDP-4-dehydro-3,6-dideoxy-D-glucose => CDP-abequose. Reaction R08711. No gene is listed for this step.

GDP-Man biosynthesis, Man => GDP-Man (module M01015, partly present):
1. D-Mannose => D-Mannose 6-phosphate. Reaction R01326. No gene is listed for this step.
2. D-Mannose 6-phosphate <=> D-Mannose 1-phosphate (R01818, EC 5.4.2.8). Catalysed by mannose-1-phosphate guanylyltransferase / phosphomannomutase: BACI_c42370.
3. D-Mannose 1-phosphate => GDP-mannose. GTP + D-Mannose 1-phosphate <=> Diphosphate + GDP-mannose (R00885, EC 2.7.7.13). Catalysed by mannose-1-phosphate guanylyltransferase / phosphomannomutase: BACI_c42370.

Further reactions:
  1,6-Anhydro-N-acetyl-beta-muramate => N-Acetylmuramic acid 6-phosphate. ATP + 1,6-Anhydro-N-acetyl-beta-muramate + H2O <=> ADP + N-Acetylmuramic acid 6-phosphate (R12755, EC 2.7.1.170). Catalysed by anhydro-N-acetylmuramic acid kinase: BACI_c24070.
  dTDP-4-amino-4,6-dideoxy-D-glucose => dTDP-4-acetamido-4,6-dideoxy-D-glucose. Acetyl-CoA + dTDP-4-amino-4,6-dideoxy-D-glucose <=> CoA + dTDP-4-acetamido-4,6-dideoxy-D-glucose (R10174, EC 2.3.1.209). Catalysed by dTDP-4-amino-4,6-dideoxy-D-glucose acyltransferase: BACI_c34680.
  UDP-glucose => UDP-glucuronate. UDP-glucose + H2O + 2 NAD+ <=> UDP-glucuronate + 2 NADH + 2 H+ (R00286, EC 1.1.1.22). Catalysed by UDPglucose 6-dehydrogenase: ugd (BACI_c51860), BACI_pCIXO101150.
  UDP-glucose <=> UDP-alpha-D-galactose (R00291, EC 5.1.3.2). Catalysed by UDP-glucose 4-epimerase: galE2 (BACI_c52570), galE3 (BACI_c54430).
  D-Glucose 1-phosphate => ADP-glucose. ATP + D-Glucose 1-phosphate <=> Diphosphate + ADP-glucose (R00948, EC 2.7.7.27). Catalysed by glucose-1-phosphate adenylyltransferase: glgD (BACI_c48710), glgC (BACI_c48720).
  alpha-D-Glucose 6-phosphate <=> D-Fructose 6-phosphate (R13199, EC 5.3.1.9). Catalysed by glucose-6-phosphate isomerase: pgi (BACI_c49050).
  D-Fructose => D-Fructose 6-phosphate. ATP + D-Fructose <=> ADP + D-Fructose 6-phosphate (R00760, EC 2.7.1.4). Catalysed by fructokinase: scrK (BACI_c07850).

Modules complete in this genome:
  UDP-Glc biosynthesis, Glc => UDP-Glc (M00549)
  dTDP-L-Rha biosynthesis, Glc-1P => dTDP-L-Rha (M00793)
  UDP-GlcNAc biosynthesis, prokaryotes, Fru-6P => UDP-GlcNAc (M00909)
  UDP-MurNAc biosynthesis, Fru-6P => UDP-MurNAc (M00995)
  UDP-ManNAcA biosynthesis, UDP-GlcNAc => UDP-ManNAcA (M01014)
  UDP-XylNAc biosynthesis, UDP-GlcNAc => UDP-XylNAc (M01005)
